Monobactam biosynthesis - Mycobacterium avium subsp. avium
KEGG pathway mavm00261
Organism: Mycobacterium avium subsp. avium (Prokaryotes > Bacteria > Actinomycetota > Mycobacterium)
The steps and any description are KEGG's general ones. This genome's genes are matched to them by orthology.
Only part of this genome's gene assignments is listed here.
Class: Metabolism > Biosynthesis of other secondary metabolites

Reactions
  L-Aspartate => 4-Phospho-L-aspartate. ATP + L-Aspartate <=> ADP + 4-Phospho-L-aspartate (R00480, EC 2.7.2.4). Catalysed by aspartate kinase: ask (MAA44156_00125).
  Sulfate => Adenylyl sulfate. ATP + Sulfate <=> Diphosphate + Adenylyl sulfate (R00529, EC 2.7.7.4). Catalysed by bifunctional enzyme CysN/CysC: cysNC (MAA44156_02824); sulfate adenylyltransferase subunit 2: cysD (MAA44156_02825).
  Pyruvate + L-Aspartate 4-semialdehyde => (2S,4S)-4-Hydroxy-2,3,4,5-tetrahydrodipicolinate. L-Aspartate 4-semialdehyde + Pyruvate <=> (2S,4S)-4-Hydroxy-2,3,4,5-tetrahydrodipicolinate + H2O (R10147, EC 4.3.3.7). Catalysed by 4-hydroxy-tetrahydrodipicolinate synthase: dapA_1 (MAA44156_01017), dapA_2 (MAA44156_01967), dapA_3 (MAA44156_02722).

Other genes on the map
  asd (MAA44156_00124): aspartate-semialdehyde dehydrogenase [K00133; EC 1.2.1.11]
